One subsystem of Pseudomonas_E_sp__S3_bc03__testmultiplegenomes_RAST_fbamodel_SEED_model (TheMEMOLab/SalmonMicrobialGenomeAtlas_SMGA), a genome-scale metabolic model of an organism or community that the file does not name: 8 reactions and 8 genes.
The model file names no subsystems; reactions are grouped by the subsystem or pathway that their identifiers have in BiGG, VMH, KEGG or MetaCyc, so a group may be only a fragment of its pathway.

reaction | equation | compartment | EC | gene rule | PMID
L lysine carboxy lyase cadaverine forming | L-Lysine + H+ → CO2 + Cadaverine | cytosol_0 | 4.1.1.18 | Pseudomonas_E_sp._S3_bc03__testmultiplegenomes.RAST.CDS.5472 | -
L-lysine,NADPH:oxygen oxidoreductase (6-hydroxylating) | NADPH + O2 + L-Lysine → H2O + NADP + N6-Hydroxy-L-lysine | cytosol_0 | 1.14.13.59 | Pseudomonas_E_sp._S3_bc03__testmultiplegenomes.RAST.CDS.748 | -
Acetyl-CoA:N6-hydroxy-L-lysine 6-acetyltransferase | Acetyl-CoA + N6-Hydroxy-L-lysine → CoA + N6-Acetyl-N6-hydroxylysine | cytosol_0 | 2.3.1.102 | Pseudomonas_E_sp._S3_bc03__testmultiplegenomes.RAST.CDS.4810 | -
6-Amino-2-oxohexanoate cyclation | 2-Oxo-6-aminocaproate → H2O + H+ + delta1-Piperideine-2-carboxylate | cytosol_0 | - | unknown gene | -
L-Pipecolate:oxygen 1,6-oxidoreductase | O2 + L-Pipecolate → H2O2 + H+ + delta1-Piperideine-6-L-carboxylate | cytosol_0 | 1.5.3.7 | Pseudomonas_E_sp._S3_bc03__testmultiplegenomes.RAST.CDS.2125 | -
L-Lysine:oxygen 2-oxidoreductase (decarboxylating) | O2 + L-Lysine → H2O + CO2 + 5-Aminopentanamide | cytosol_0 | 1.13.12.2 | Pseudomonas_E_sp._S3_bc03__testmultiplegenomes.RAST.CDS.3372 or Pseudomonas_E_sp._S3_bc03__testmultiplegenomes.RAST.CDS.3371 | -
5-Aminopentanamide amidohydrolase | H2O + 5-Aminopentanamide → NH3 + 5-Aminopentanoate | cytosol_0 | 3.5.1.30 | Pseudomonas_E_sp._S3_bc03__testmultiplegenomes.RAST.CDS.3370 | -
5-Aminopentanoate:2-oxoglutarate aminotransferase | 2-Oxoglutarate + 5-Aminopentanoate ⇌ L-Glutamate + 5-Oxopentanoate | cytosol_0 | 2.6.1.48 | Pseudomonas_E_sp._S3_bc03__testmultiplegenomes.RAST.CDS.2523 | -

Genes: Pseudomonas_E_sp._S3_bc03__testmultiplegenomes.RAST.CDS.5472, Pseudomonas_E_sp._S3_bc03__testmultiplegenomes.RAST.CDS.748, Pseudomonas_E_sp._S3_bc03__testmultiplegenomes.RAST.CDS.2125, Pseudomonas_E_sp._S3_bc03__testmultiplegenomes.RAST.CDS.4810, Pseudomonas_E_sp._S3_bc03__testmultiplegenomes.RAST.CDS.2523, Pseudomonas_E_sp._S3_bc03__testmultiplegenomes.RAST.CDS.3372, Pseudomonas_E_sp._S3_bc03__testmultiplegenomes.RAST.CDS.3371, Pseudomonas_E_sp._S3_bc03__testmultiplegenomes.RAST.CDS.3370

Subsystem: Lysine degradation